GCF_001421785 (apachecolab/GEM-Generation-Pipeline): Secondary transporters
Organism: an organism or community that the file does not name
4 reactions and 4 genes.
The model file names no subsystems; reactions are grouped by the subsystem or pathway that their identifiers have in BiGG, VMH, KEGG or MetaCyc, so a group may be only a fragment of its pathway.

1. GALt2_3
   Beta D-Galactose [extracellular space] + H+ [extracellular space] → Beta D-Galactose [cytosol] + H+ [cytosol]

2. NAt6
   H+ [extracellular space] + Sodium [extracellular space] → H+ [cytosol] + Sodium [cytosol]
   Genes: WP_056426163.1

3. Major Facilitator(MFS) TCDB:2.A.18.6.3
   L-Aspartate [extracellular space] + Sodium [extracellular space] → L-Aspartate [cytosol] + Sodium [cytosol]
   Genes: WP_056421726.1 or WP_056425964.1

4. Major Facilitator(MFS) TCDB:2.A.1.14.6
   Sodium [extracellular space] + Phosphate [extracellular space] → Sodium [cytosol] + Phosphate [cytosol]
   Genes: WP_056423688.1